Cardiolipin Biosynthesis CL(22:5(7Z,10Z,13Z,16Z,19Z)/18:4(6Z,9Z,12Z,15Z)/16:0/22:6(4Z,7Z,10Z,13Z,16Z,19Z)) (SMP0327373)

Organism: Mus musculus
Category: Metabolite Pathway / Metabolic

Description:
Cardiolipin (CL) is an important component of the inner mitochondrial membrane where it constitutes about 20% of the total lipid composition. It is essential for the optimal function of numerous enzymes that are involved in mitochondrial energy metabolism (Wikipedia). Cardiolipin biosynthesis occurs mainly in the mitochondria, but there also exists an alternative synthesis route for CDP-diacylglycerol that takes place in the endoplasmic reticulum. This second route may supplement this pathway. All membrane-localized enzymes are coloured dark green in the image. First, dihydroxyacetone phosphate (or glycerone phosphate) from glycolysis is used by the cytosolic enzyme glycerol-3-phosphate dehydrogenase [NAD(+)] to synthesize sn-glycerol 3-phosphate. Second, the mitochondrial outer membrane enzyme glycerol-3-phosphate acyltransferase esterifies an acyl-group to the sn-1 position of sn-glycerol 3-phosphate to form 1-acyl-sn-glycerol 3-phosphate (lysophosphatidic acid or LPA). Third, the enzyme 1-acyl-sn-glycerol-3-phosphate acyltransferase converts LPA into phosphatidic acid (PA or 1,2-diacyl-sn-glycerol 3-phosphate) by esterifying an acyl-group to the sn-2 position of the glycerol backbone. PA is then transferred to the inner mitochondrial membrane to continue cardiolipin synthesis. Fourth, magnesium-dependent phosphatidate cytidylyltransferase catalyzes the conversion of PA into CDP-diacylglycerol. Fifth, CDP-diacylglycerol--glycerol-3-phosphate 3-phosphatidyltransferase synthesizes phosphatidylglycerophosphate (PGP). Sixth, phosphatidylglycerophosphatase and protein-tyrosine phosphatase dephosphorylates PGP to form phosphatidylglycerol (PG). Last, cardiolipin synthase catalyzes the synthesis of cardiolipin by transferring a phosphatidyl group from a second CDP-diacylglycerol to PG. It requires a divalent metal cation cofactor.

References:
PMID 3027100, PMID 3755721, PMID 3015943, PMID 1721057, PMID 16682971, PMID 16141072